585529.3 (emmamglass/ProbioticsAndWomensHealth): Chloroalkane and chloroalkene degradation
Organism: Corynebacterium genitalium ATCC 33030
6 reactions and 6 genes.
The model file names no subsystems; reactions are grouped by the subsystem or pathway that their identifiers have in BiGG, VMH, KEGG or MetaCyc, so a group may be only a fragment of its pathway.
Identifiers like dia:Dtpsy_1592 are KEGG genes, often of other species, which seem to stand in for this genome's matching genes.

- cis-1,3-Dichloropropene + H2O <=> cis-3-Chloro-2-propene-1-ol + H+ + Cl- in the cytosol. cis-1,3-Dichloropropene chlorohydrolase (EC 3.8.1.5), encoded by dia:Dtpsy_1592.
- Dutch liquid + H2O <=> 2-Chloroethanol + H+ + Cl- in the cytosol. 1,2-Dichloroethane halidohydrolase (EC 3.8.1.5), encoded by dia:Dtpsy_1592.
- trans-1,3-Dichloropropene + H2O <=> trans-3-Chloro-2-propene-1-ol + H+ + Cl- in the cytosol. trans-1,3-Dichloropropene chlorohydrolase (EC 3.8.1.5), encoded by dia:Dtpsy_1592.
- NAD + cis-3-Chloro-2-propene-1-ol <=> cis-3-Chloroallyl aldehyde + NADH + H+ in the cytosol. cis-3-Chloro-2-propene-1-ol:NAD+ oxidoreductase (EC 1.1.1.1), encoded by msm:MSMEG_6616 or ret:RHE_CH00460.
- Ethyne + H2O + ATP + H+ + Reducedferredoxin <=> Ethylene + ADP + Phosphate + Oxidizedferredoxin in the cytosol. Reduced Ferredoxin:Acetylene Oxidoreductase (Atp-Hydrolysing) (EC 1.18.6.1), encoded by tsy:THSYN_08885 or bid:Bind_0473.
- 1,2-Ethanediol => Ethylene oxide + H2O in the cytosol. ethylene oxide hydrolase (EC 3.3.2.10), encoded by haa:A5892_09075.

Genes: dia:Dtpsy_1592, msm:MSMEG_6616, ret:RHE_CH00460, tsy:THSYN_08885, bid:Bind_0473, haa:A5892_09075